AGORA2 Helicobacter pylori GAMchJs136i: Cholesterol metabolism
Organism: Helicobacter pylori GAMchJs136i
4 reactions and 3 genes.
Reactions are grouped by the subsystem they have in other AGORA2 strains.

1. Dimethylallyltranstransferase, EC 2.5.1.1
   Dimethylallyl diphosphate + Isopentenyl diphosphate => Geranyl diphosphate + Diphosphate  (cytoplasm)
   Genes: unknown gene and HMPREF1436_RS08405 and unknown genes

2. Geranyltranstransferase, EC 2.5.1.10
   Geranyl diphosphate + Isopentenyl diphosphate => Farnesyl diphosphate + Diphosphate  (cytoplasm)
   Genes: (unknown gene and HMPREF1436_RS08405 and unknown genes or HMPREF1436_RS08405

3. Farnesyltranstransferase (Trans, Trans, Cis-Geranylgeranyl Diphosphate-Generating), EC 2.5.1.-
   Farnesyl diphosphate + Isopentenyl diphosphate => Diphosphate + trans,trans,cis-Geranylgeranyl diphosphate  (cytoplasm)
   Genes: HMPREF1436_RS07490

4. Squalene epoxidase (nad[c])
   H+ + NADH + O2 + squalene => (S)-2,3-epoxysqualene + H2O + NAD+  (cytoplasm)
   Genes: sodB

Genes: HMPREF1436_RS08405, HMPREF1436_RS07490, sodB